# Ubiquinone and other terpenoid-quinone biosynthesis - Edwardsiella sp. EA181011
KEGG pathway edw00130
Organism: Edwardsiella sp. EA181011 (Prokaryotes > Bacteria > Enterobacteria > Edwardsiella)
Derived from the reference map by orthology, which does not show that the pathway is active here.
Only part of this genome's gene assignments is listed here.
Class: Metabolism > Metabolism of cofactors and vitamins

Ubiquinone (UQ), also called coenzyme Q, and plastoquinone (PQ) are electron carriers in oxidative phosphorylation and photosynthesis, respectively. The quinoid nucleus of ubiquinone is derived from the shikimate pathway; 4-hydroxybenzoate is directly formed from chorismate in bacteria, while it can be formed from either chorismate or tyrosine in yeast. The following biosynthesis of terpenoid moiety involves reactions of prenylation, decarboxylation, and three hydroxylations alternating with three methylations. The order of these reactions are somewhat different between bacteria and yeast. Phylloquinone (vitamin K1), menaquinone (vitamin K2), and tocopherol (vitamin E) are fat-soluble vitamins. Phylloquinone is a compound present in all photosynthetic plants serving as a cofactor for photosystem I-mediated electron transport. Menaquinone is an obligatory component of the electron-transfer pathway in bacteria.

Ubiquinone biosynthesis, prokaryotes, chorismate (+ polyprenyl-PP) => ubiquinol (module M00117, complete in this genome):
Step 1: Chorismate <=> 4-Hydroxybenzoate. 4-Hydroxybenzoate + Pyruvate <=> Chorismate (R01302, EC 4.1.3.40). Catalysed by chorismate lyase: ubiC (QY76_01755).
Step 2: 4-Hydroxybenzoate + all-trans-Polyprenyl diphosphate => 4-Hydroxy-3-polyprenylbenzoate. all-trans-Polyprenyl diphosphate + 4-Hydroxybenzoate <=> 4-Hydroxy-3-polyprenylbenzoate + Diphosphate (R05000, EC 2.5.1.39). Catalysed by 4-hydroxybenzoate polyprenyltransferase: ubiA (QY76_01750).
Step 3: 4-Hydroxy-3-polyprenylbenzoate => 2-Polyprenylphenol. 2-Polyprenylphenol + CO2 <=> 4-Hydroxy-3-polyprenylbenzoate (R04985, EC 4.1.1.98). Catalysed by 4-hydroxy-3-polyprenylbenzoate decarboxylase: QY76_02055; flavin prenyltransferase: QY76_08320.
Step 4: 2-Polyprenylphenol => 2-Polyprenyl-6-hydroxyphenol. 2-Polyprenylphenol + NADPH + H+ + Oxygen <=> 2-Polyprenyl-6-hydroxyphenol + NADP+ + H2O (R08768, EC 1.14.13.240). Catalysed by 2-polyprenylphenol 6-hydroxylase: QY76_05615.
Step 5: 2-Polyprenyl-6-hydroxyphenol => 2-Polyprenyl-6-methoxyphenol. 2-Polyprenyl-6-hydroxyphenol + S-Adenosyl-L-methionine <=> 2-Polyprenyl-6-methoxyphenol + S-Adenosyl-L-homocysteine (R08769, EC 2.1.1.222). Catalysed by 2-polyprenyl-6-hydroxyphenyl methylase / 3-demethylubiquinone-9 3-methyltransferase: QY76_08665.
Step 6: 2-Polyprenyl-6-methoxyphenol => 2-Methoxy-6-all-trans-polyprenyl-1,4-benzoquinol. Reaction R12658.
Step 7: 2-Methoxy-6-all-trans-polyprenyl-1,4-benzoquinol => 5-Methoxy-2-methyl-3-(all-trans-polyprenyl)benzene-1,4-diol. S-Adenosyl-L-methionine + 2-Methoxy-6-all-trans-polyprenyl-1,4-benzoquinol <=> S-Adenosyl-L-homocysteine + 5-Methoxy-2-methyl-3-(all-trans-polyprenyl)benzene-1,4-diol (R09737, EC 2.1.1.201). Catalysed by demethylmenaquinone methyltransferase / 2-methoxy-6-polyprenyl-1,4-benzoquinol methylase: ubiE (QY76_02105).
Step 8: 5-Methoxy-2-methyl-3-(all-trans-polyprenyl)benzene-1,4-diol => 3-Demethylubiquinol. 5-Methoxy-2-methyl-3-(all-trans-polyprenyl)benzene-1,4-diol + Reduced acceptor + Oxygen <=> 3-Demethylubiquinol + Acceptor + H2O (R12067, EC 1.14.99.60). Catalysed by 3-demethoxyubiquinol 3-hydroxylase: ubiF (QY76_07370).
Step 9: 3-Demethylubiquinol => Ubiquinol. S-Adenosyl-L-methionine + 3-Demethylubiquinol <=> S-Adenosyl-L-homocysteine + Ubiquinol (R12657, EC 2.1.1.64). Catalysed by 2-polyprenyl-6-hydroxyphenyl methylase / 3-demethylubiquinone-9 3-methyltransferase: QY76_08665.

Menaquinone biosynthesis, chorismate (+ polyprenyl-PP) => menaquinol (module M00116, partly present):
Step 1: Chorismate <=> Isochorismate (R01717, EC 5.4.4.2). Catalysed by menaquinone-specific isochorismate synthase: QY76_08560.
Step 2: Isochorismate => 2-Succinyl-5-enolpyruvyl-6-hydroxy-3-cyclohexene-1-carboxylate. Isochorismate + 2-Oxoglutarate <=> 2-Succinyl-5-enolpyruvyl-6-hydroxy-3-cyclohexene-1-carboxylate + CO2 (R08165, EC 2.2.1.9). Catalysed by 2-succinyl-5-enolpyruvyl-6-hydroxy-3-cyclohexene-1-carboxylate synthase: QY76_08565.
Step 3: 2-Succinyl-5-enolpyruvyl-6-hydroxy-3-cyclohexene-1-carboxylate => (1R,6R)-6-Hydroxy-2-succinylcyclohexa-2,4-diene-1-carboxylate. 2-Succinyl-5-enolpyruvyl-6-hydroxy-3-cyclohexene-1-carboxylate <=> (1R,6R)-6-Hydroxy-2-succinylcyclohexa-2,4-diene-1-carboxylate + Pyruvate (R08166, EC 4.2.99.20). Catalysed by 2-succinyl-6-hydroxy-2,4-cyclohexadiene-1-carboxylate synthase: QY76_08570.
Step 4: (1R,6R)-6-Hydroxy-2-succinylcyclohexa-2,4-diene-1-carboxylate => 2-Succinylbenzoate. 2-Succinylbenzoate + H2O <=> (1R,6R)-6-Hydroxy-2-succinylcyclohexa-2,4-diene-1-carboxylate (R04031, EC 4.2.1.113). Catalysed by o-succinylbenzoate synthase: QY76_08580.
Step 5: 2-Succinylbenzoate => 2-Succinylbenzoyl-CoA. ATP + 2-Succinylbenzoate + CoA <=> AMP + Diphosphate + 2-Succinylbenzoyl-CoA (R04030, EC 6.2.1.26). Catalysed by o-succinylbenzoate---CoA ligase: QY76_08585.
Step 6: 2-Succinylbenzoyl-CoA <=> 1,4-Dihydroxy-2-naphthoyl-CoA. 2-Succinylbenzoyl-CoA <=> 1,4-Dihydroxy-2-naphthoyl-CoA + H2O (R07263, EC 4.1.3.36). Catalysed by naphthoate synthase: QY76_08575.
Step 7: 1,4-Dihydroxy-2-naphthoyl-CoA => 1,4-Dihydroxy-2-naphthoate. Reaction R07262.
Step 8: 1,4-Dihydroxy-2-naphthoate + all-trans-Polyprenyl diphosphate => Demethylmenaquinol. all-trans-Polyprenyl diphosphate + 1,4-Dihydroxy-2-naphthoate <=> Demethylmenaquinol + Diphosphate + CO2 (R10757, EC 2.5.1.74). Catalysed by 1,4-dihydroxy-2-naphthoate polyprenyltransferase: QY76_03395.
Step 9: Demethylmenaquinol => Menaquinol. Demethylmenaquinol + S-Adenosyl-L-methionine <=> Menaquinol + S-Adenosyl-L-homocysteine (R09736, EC 2.1.1.163). Catalysed by demethylmenaquinone methyltransferase / 2-methoxy-6-polyprenyl-1,4-benzoquinol methylase: ubiE.

Further reactions:
  Phylloquinone => Phylloquinol. Phylloquinone + NADH + H+ <=> Phylloquinol + NAD+ (R03816, EC 1.6.5.2). Catalysed by NAD(P)H dehydrogenase (quinone): QY76_08635.
  Links 2-Polyprenyl-3-methyl-6-methoxy-1,4-benzoquinone and 2-Polyprenyl-3-methyl-5-hydroxy-6-methoxy-1,4-benzoquinone. 2-Polyprenyl-3-methyl-6-methoxy-1,4-benzoquinone + Reduced acceptor + Oxygen <=> 2-Polyprenyl-3-methyl-5-hydroxy-6-methoxy-1,4-benzoquinone + Acceptor + H2O (R08775, EC 1.14.13.-). Catalysed by 3-demethoxyubiquinol 3-hydroxylase: ubiF.
  Menaquinone => Menaquinol. Menaquinone + H+ + NADH <=> Menaquinol + NAD+ (R02964, EC 1.6.5.2). Catalysed by NAD(P)H dehydrogenase (quinone): QY76_08635.
  2-Polyprenyl-6-methoxy-1,4-benzoquinone + S-Adenosyl-L-methionine <=> 2-Polyprenyl-3-methyl-6-methoxy-1,4-benzoquinone + S-Adenosyl-L-homocysteine (R08774). Catalysed by demethylmenaquinone methyltransferase / 2-methoxy-6-polyprenyl-1,4-benzoquinol methylase: ubiE.

Modules complete in this genome:
  Ubiquinone biosynthesis, prokaryotes, chorismate (+ polyprenyl-PP) => ubiquinol (M00117)
